gimme_rna_output (diCenzo-GC/Tn-Core): Purine metabolism
Organism: an organism or community that the file does not name
63 reactions and 67 genes.
The model file names no subsystems; reactions are grouped by the subsystem or pathway that their identifiers have in BiGG, VMH, KEGG or MetaCyc, so a group may be only a fragment of its pathway.

- H+ + ATP + Sulfate -> PPi + APS in the cytosol. ATP:sulfate adenylyltransferase (EC 2.7.7.4), encoded by (smc00091 or sma0855 or smb21223) or (smb21224 or smc00090 or sma0857). PROTEIN_ASSOCIATION:((cysD or nodP1 or nodP2) or (nodQ2 or cysN or nodQ1));KEGG_RID:R00529;PROTEIN_CLASS:2.7.7.4
- ATP + APS -> ADP + 3-phosphoadenylylsulfate in the cytosol. ATP:adenylylsulfate 3'-phosphotransferase (EC 2.7.1.25), encoded by smb21224 or sma0857. PROTEIN_ASSOCIATION:(nodQ2 or nodQ1);KEGG_RID:R00509;PROTEIN_CLASS:2.7.1.25
- H2O + Allantoate -> Ureidoglycolate + Urea in the cytosol. Allantoate amidinohydrolase (EC 3.5.3.4), encoded by smb21283. PROTEIN_ASSOCIATION:smb21283;KEGG_RID:R02422;PROTEIN_CLASS:3.5.3.4
- 2 H+ + H2O + Urea -> CO2 + 2 NH3 in the cytosol. Urea amidohydrolase (EC 3.5.1.5), encoded by (smc01942 and smc01831 and smc01830 and smc01832) or (smc01939 and smc01941 and smc01837). PROTEIN_ASSOCIATION:((ureD and ureF and ureG and ureE) or (ureB and ureA and ureC));KEGG_RID:R00131;PROTEIN_CLASS:3.5.1.5
- 2 H+ + H2O + Ureidoglycolate -> CO2 + Glyoxalate + 2 NH3 in the cytosol. Ureidoglycolate amidohydrolase (decarboxylating) (EC 3.5.1.116, 3.5.3.19), encoded by smb20873 or smb20677. PROTEIN_ASSOCIATION:(allA or smb20677);KEGG_RID:R00469;PROTEIN_CLASS:3.5.3.19
- NAD + Ureidoglycolate -> H+ + NADH + Oxalurate in the cytosol. (S)-Ureidoglycolate:NAD+ oxidoreductase (EC 1.1.1.154, 1.1.1.350), encoded by sma1459. PROTEIN_ASSOCIATION:sma1459;KEGG_RID:R02935;PROTEIN_CLASS:1.1.1.154
- NADP + Ureidoglycolate -> H+ + NADPH + Oxalurate in the cytosol. (S)-Ureidoglycolate:NADP+ oxidoreductase (EC 1.1.1.154), encoded by sma1459. PROTEIN_ASSOCIATION:sma1459;KEGG_RID:R02936;PROTEIN_CLASS:1.1.1.154
- Ureidoglycolate -> Glyoxalate + Urea in the cytosol. (-)-Ureidoglycolate urea-lyase (EC 4.3.2.3), encoded by smb20873. PROTEIN_ASSOCIATION:allA;PROTEIN_CLASS:4.3.2.3
- ATP + dAMP -> ADP + dADP in the cytosol. ATP:AMP phosphotransferase (EC 2.7.4.11, 2.7.4.3), encoded by smc01288. PROTEIN_ASSOCIATION:adk;KEGG_RID:R01547;PROTEIN_CLASS:2.7.4.3
- ATP + dADP -> ADP + dATP in the cytosol. ATP:nucleoside-diphosphate phosphatransferase (EC 2.7.4.6), encoded by smc00595. PROTEIN_ASSOCIATION:ndk;KEGG_RID:R01137;PROTEIN_CLASS:2.7.4.6
- H2O + dAMP -> H+ + Phosphate + Deoxyadenosine in the cytosol. 2'-Deoxyadenosine 5'-monophosphate phosphohydrolase (EC 3.1.3.5), encoded by smc04018. PROTEIN_ASSOCIATION:smc04018;KEGG_RID:R02088;PROTEIN_CLASS:3.1.3.5
- H+ + H2O + Deoxyadenosine -> NH3 + Deoxyinosine in the cytosol. Deoxyadenosine aminohydrolase (EC 3.5.4.4), encoded by smc04120. PROTEIN_ASSOCIATION:add;KEGG_RID:R02556;PROTEIN_CLASS:3.5.4.4
- H+ + Phosphate + Deoxyinosine -> deoxyribose-1-phosphate + HYXN in the cytosol. Deoxyinosine:orthophosphate ribosyltransferase (EC 2.4.2.1, 2.4.2.4), encoded by smc00850 or smc04123. PROTEIN_ASSOCIATION:(smc00850 or deoD);KEGG_RID:R02748;PROTEIN_CLASS:2.4.2.4
- PRPP + HYXN -> PPi + IMP in the cytosol. IMP:pyrophosphate phosphoribosyltransferase (EC 2.4.2.8), encoded by smc00719. PROTEIN_ASSOCIATION:hpt;KEGG_RID:R01132;PROTEIN_CLASS:2.4.2.8
- H2O + IMP -> FAICAR in the cytosol. IMP 1,2-hydrolase (decyclizing) (EC 2.1.2.3, 3.5.4.10), encoded by smc04088 and smc04088. PROTEIN_ASSOCIATION:(purH and purH);KEGG_RID:R01127;PROTEIN_CLASS:3.5.4.10
- H2O + NAD + IMP -> H+ + NADH + XMP in the cytosol. IMP:NAD+ oxidoreductase (EC 1.1.1.205), encoded by smc00815. PROTEIN_ASSOCIATION:guaB;KEGG_RID:R01130;PROTEIN_CLASS:1.1.1.205
- ATP + H2O + L-Glutamine + XMP -> H+ + PPi + L-Glutamate + AMP + GMP in the cytosol. Xanthosine-5'-phosphate:L-glutamine amido-ligase (AMP-forming) (EC 6.3.5.2), encoded by smc00394. PROTEIN_ASSOCIATION:guaA;KEGG_RID:R01231;PROTEIN_CLASS:6.3.5.2
- ATP + GMP -> ADP + GDP in the cytosol. ATP:(d)GMP phosphotransferase (EC 2.7.4.8), encoded by smc00577 or smb21170. PROTEIN_ASSOCIATION:(gmk or smb21170);KEGG_RID:R00332;PROTEIN_CLASS:2.7.4.8
- H2O + GMP -> H+ + Phosphate + Guanosine in the cytosol. Guanosine 5'-monophosphate phosphohydrolase (EC 3.1.3.5), encoded by smc04018. PROTEIN_ASSOCIATION:smc04018;KEGG_RID:R01227;PROTEIN_CLASS:3.1.3.5
- H+ + Phosphate + Guanosine -> Guanine + Ribose 1-phosphate in the cytosol. guanosine:orthophosphate ribosyltransferase (EC 2.4.2.1, 2.4.2.15), encoded by smc00850 or smc04123. PROTEIN_ASSOCIATION:(smc00850 or deoD);KEGG_RID:R02147;PROTEIN_CLASS:2.4.2.15
- Guanine + PRPP -> PPi + GMP in the cytosol. GMP:pyrophosphate phosphoribosyltransferase (EC 2.4.2.22, 2.4.2.7, 2.4.2.8), encoded by smc00719 or smc00945. PROTEIN_ASSOCIATION:(hpt or gpt);KEGG_RID:R01229;PROTEIN_CLASS:2.4.2.7
- H+ + H2O + Guanine -> NH3 + XAN in the cytosol. Guanine aminohydrolase (EC 3.5.4.3), encoded by smb20849 or smb21293. PROTEIN_ASSOCIATION:(guaD2 or guaD1);KEGG_RID:R01676;PROTEIN_CLASS:3.5.4.3
- H2O + NAD + XAN -> H+ + NADH + Urate in the cytosol. xanthine:NAD+ oxidoreductase (EC 1.1.1.204, 1.17.1.4), encoded by (sma2041 and (smb20846 or smb21287 or sma2037) and sma5011) or (smb21011 or smb21286) or (smb21557 or smb21338 or smb20396 or sma2351). PROTEIN_ASSOCIATION:((sma2041 and (xdhB2 or xdhB1 or sma2037) and sma5011) or (xdhA2 or xdhA1) or (smb21557 or smb21338 or smb20396 or sma2351));KEGG_RID:R02103;PROTEIN_CLASS:1.1.1.204
- XAN + PRPP -> PPi + XMP in the cytosol. XMP:pyrophosphate phosphoribosyltransferase (EC 2.4.2.22, 2.4.2.8), encoded by smc00719 or smc00945. PROTEIN_ASSOCIATION:(hpt or gpt);KEGG_RID:R02142;PROTEIN_CLASS:2.4.2.22
- H2O + XMP -> H+ + Phosphate + Xanthosine in the cytosol. Xanthosine 5'-phosphate phosphohydrolase (EC 3.1.3.5), encoded by smc04018. PROTEIN_ASSOCIATION:smc04018;KEGG_RID:R02719;PROTEIN_CLASS:3.1.3.5
- H+ + Phosphate + Xanthosine -> Ribose 1-phosphate + XAN in the cytosol. Xanthosine:orthophosphate ribosyltransferase (EC 2.4.2.-, 2.4.2.1), encoded by smc00850 or smc04123. PROTEIN_ASSOCIATION:(smc00850 or deoD);KEGG_RID:R02297;PROTEIN_CLASS:2.4.2.1
- H2O + Xanthosine -> XAN + D-Ribose in the cytosol. Xanthosine ribohydrolase (EC 3.2.2.1, 3.2.2.8), encoded by smc03175 or smc01105 or smb21277. PROTEIN_ASSOCIATION:(smc03175 or smc01105 or smb21277);KEGG_RID:R02143;PROTEIN_CLASS:3.2.2.8
- H2O + Guanosine -> Guanine + D-Ribose in the cytosol. Guanosine ribohydrolase (EC 3.2.2.1, 3.2.2.8), encoded by smc03175 or smc01105 or smb21277. PROTEIN_ASSOCIATION:(smc03175 or smc01105 or smb21277);KEGG_RID:R01677;PROTEIN_CLASS:3.2.2.8
- L-Aspartate + GTP + IMP -> 2 H+ + Phosphate + GDP + Adenylosuccinate in the cytosol. IMP:L-aspartate ligase (GDP-forming) (EC 6.3.4.4), encoded by smc00643. PROTEIN_ASSOCIATION:purA;KEGG_RID:R01135;PROTEIN_CLASS:6.3.4.4
- Adenylosuccinate -> Fumarate + AMP in the cytosol. N6-(1,2-Dicarboxyethyl)AMP AMP-lyase (EC 4.3.2.2), encoded by smc00508. PROTEIN_ASSOCIATION:purB;KEGG_RID:R01083;PROTEIN_CLASS:4.3.2.2
- H2O + IMP -> H+ + Phosphate + Inosine in the cytosol. Inosine 5'-monophosphate phosphohydrolase (EC 3.1.3.5, 3.1.3.99), encoded by smc04018. PROTEIN_ASSOCIATION:smc04018;KEGG_RID:R01126;PROTEIN_CLASS:3.1.3.5
- H2O + Inosine -> D-Ribose + HYXN in the cytosol. Inosine ribohydrolase (EC 3.2.2.1, 3.2.2.2, 3.2.2.8), encoded by smc03175 or smc01105 or smb21277. PROTEIN_ASSOCIATION:(smc03175 or smc01105 or smb21277);KEGG_RID:R01770;PROTEIN_CLASS:3.2.2.8
- H2O + NAD + HYXN -> H+ + NADH + XAN in the cytosol. Xanthine:NAD+ oxidoreductase (EC 1.17.1.4), encoded by sma2041 or (smb21011 or smb21286) or (smb20846 or smb21287 or sma2037) or (smb21557 or smb21338 or smb20396 or sma2351) or sma5011. PROTEIN_ASSOCIATION:(sma2041 or (xdhA2 or xdhA1) or (xdhB2 or xdhB1 or sma2037) or (smb21557 or smb21338 or smb20396 or sma2351) or sma5011);KEGG_RID:R01768;PROTEIN_CLASS:1.1.1.204
- H+ + Phosphate + Inosine -> Ribose 1-phosphate + HYXN in the cytosol. inosine:orthophosphate ribosyltransferase (EC 2.4.2.1, 2.4.2.15), encoded by smc00850 or smc04123. PROTEIN_ASSOCIATION:(smc00850 or deoD);KEGG_RID:R01863;PROTEIN_CLASS:2.4.2.15
- H+ + Phosphate + Deoxyadenosine -> deoxyribose-1-phosphate + Adenine in the cytosol. Deoxyadenosine:orthophosphate ribosyltransferase (EC 2.4.2.1), encoded by smc00850 or smc04123. PROTEIN_ASSOCIATION:(smc00850 or deoD);KEGG_RID:R02557;PROTEIN_CLASS:2.4.2.4
- H+ + H2O + Adenine -> NH3 + HYXN in the cytosol. Adenine aminohydrolase (EC 3.5.4.2), encoded by sma1718 or smc01533 or smb21278 or sma1715. PROTEIN_ASSOCIATION:(adeC4 or adeC1 or adeC2 or adeC3);KEGG_RID:R01244;PROTEIN_CLASS:3.5.4.2
- Adenine + PRPP -> PPi + AMP in the cytosol. AMP:pyrophosphate phosphoribosyltransferase (EC 2.4.2.7, 2.4.2.8), encoded by smc02698. PROTEIN_ASSOCIATION:apt;KEGG_RID:R00190;PROTEIN_CLASS:2.4.2.7
- ATP + 5'-Phosphoribosyl-4-carboxy-5-aminoimidazole + L-Aspartate -> 2 H+ + ADP + Phosphate + SAICAR in the cytosol. 1-(5-Phosphoribosyl)-5-amino-4-carboxyimidazole:L-aspartate ligase (EC 6.3.2.6), encoded by smc00495. PROTEIN_ASSOCIATION:purC;KEGG_RID:R04591;PROTEIN_CLASS:6.3.2.6
- SAICAR -> Fumarate + AICAR in the cytosol. 1-(5'-Phosphoribosyl)-5-amino-4-(N-succinocarboxamide)-imidazole (EC 4.3.2.2), encoded by smc00508. PROTEIN_ASSOCIATION:purB;KEGG_RID:R04559;PROTEIN_CLASS:4.3.2.2
- 10-Formyltetrahydrofolate + AICAR -> Tetrahydrofolate + FAICAR in the cytosol. 10-Formyltetrahydrofolate:5'-phosphoribosyl-5-amino-4- (EC 2.1.2.3), encoded by smc04088 and smc04088. PROTEIN_ASSOCIATION:(purH and purH);KEGG_RID:R04560;PROTEIN_CLASS:2.1.2.3
- ATP + IDP -> ADP + ITP in the cytosol. ATP:nucleoside-diphosphate phosphatransferase (EC 2.7.4.6), encoded by smc00595. PROTEIN_ASSOCIATION:ndk;KEGG_RID:R00722;PROTEIN_CLASS:2.7.4.6
- H2O + L-Glutamine + PRPP -> PPi + L-Glutamate + 5-Phosphoribosylamine in the cytosol. 5-Phosphoribosylamine:pyrophosphate phosphoribosyltransferase (EC 2.4.2.14), encoded by smc00554. PROTEIN_ASSOCIATION:purF;KEGG_RID:R01072;PROTEIN_CLASS:2.4.2.14
- Glycine + ATP + 5-Phosphoribosylamine -> H+ + ADP + Phosphate + GAR in the cytosol. 5-Phospho-D-ribosylamine:glycine ligase (ADP-forming) (EC 6.3.4.13), encoded by smc00993. PROTEIN_ASSOCIATION:purD;KEGG_RID:R04144;PROTEIN_CLASS:6.3.4.13
- 10-Formyltetrahydrofolate + GAR -> H+ + Tetrahydrofolate + N-Formyl-GAR in the cytosol. 10-Formyltetrahydrofolate:5'-phosphoribosylglycinamide (EC 2.1.2.2), encoded by smc00614. PROTEIN_ASSOCIATION:purN;KEGG_RID:R04325;PROTEIN_CLASS:2.1.2.2
- ATP + H2O + L-Glutamine + N-Formyl-GAR -> H+ + ADP + Phosphate + L-Glutamate + 5'-Phosphoribosylformylglycinamidine in the cytosol. 5'-Phosphoribosylformylglycinamide:L-glutamine amido-ligase (EC 6.3.5.3), encoded by smc00494 and smc00488 and smc00493. PROTEIN_ASSOCIATION:(smc00494 and purL and purQ);KEGG_RID:R04463;PROTEIN_CLASS:6.3.5.3
- ATP + 5'-Phosphoribosylformylglycinamidine -> H+ + ADP + Phosphate + AIR in the cytosol. 2-(Formamido)-N1-(5-phosphoribosyl)acetamidine cyclo-ligase (EC 6.3.3.1), encoded by smc00615. PROTEIN_ASSOCIATION:purM;KEGG_RID:R04208;PROTEIN_CLASS:6.3.3.1
- H2O + AMP -> Adenine + ribose-5-phosphate in the cytosol. AMP phosphoribohydrolase (EC 3.2.2.4), encoded by smc02386. PROTEIN_ASSOCIATION:amn;KEGG_RID:R00182;PROTEIN_CLASS:3.2.2.4
- ATP + AMP -> 2 ADP in the cytosol. ATP:AMP phosphotransferase (EC 2.7.4.3), encoded by smc01288. PROTEIN_ASSOCIATION:adk;KEGG_RID:R00127;PROTEIN_CLASS:2.7.4.3
- H+ + 5'-Phosphoribosyl-4-carboxy-5-aminoimidazole -> CO2 + AIR in the cytosol. 1-(5-Phospho-D-ribosyl)-5-amino-4-imidazolecarboxylate carboxy-lyase (EC 4.1.1.21), encoded by smc04002 or smc04001. PROTEIN_ASSOCIATION:(purK or purE);KEGG_RID:R04209;PROTEIN_CLASS:4.1.1.21
- H2O + dGMP -> H+ + Phosphate + Deoxyguanosine in the cytosol. 2'-Deoxyguanosine 5'-monophosphate phosphohydrolase (EC 3.1.3.5), encoded by smc04018. PROTEIN_ASSOCIATION:smc04018;KEGG_RID:R01968;PROTEIN_CLASS:3.1.3.5
- H+ + Phosphate + Deoxyguanosine -> Guanine + deoxyribose-1-phosphate in the cytosol. Deoxyguanosine:orthophosphate ribosyltransferase (EC 2.4.2.1, 2.4.2.4), encoded by smc00850 or smc04123. PROTEIN_ASSOCIATION:(smc00850 or deoD);KEGG_RID:R01969;PROTEIN_CLASS:2.4.2.4
- ATP + dGMP -> ADP + dGDP in the cytosol. ATP:(d)GMP phosphotransferase (EC 2.7.4.12, 2.7.4.8), encoded by smc00577 or smb21170. PROTEIN_ASSOCIATION:(gmk or smb21170);KEGG_RID:R02090;PROTEIN_CLASS:2.7.4.8
- ATP + dGDP -> ADP + dGTP in the cytosol. ATP:nucleoside-diphosphate phosphatransferase (EC 2.7.4.6), encoded by smc00595. PROTEIN_ASSOCIATION:ndk;KEGG_RID:R01857;PROTEIN_CLASS:2.7.4.6
- H2O + dGTP -> H+ + Deoxyguanosine + Triphosphate in the cytosol. dGTP triphosphohydrolase (EC 3.1.5.1), encoded by smc02074. PROTEIN_ASSOCIATION:smc02074;KEGG_RID:R01856;PROTEIN_CLASS:3.1.5.1
- H2O + AMP -> H+ + Phosphate + Adenosine in the cytosol. Adenosine 5'-monophosphate phosphohydrolase (EC 3.1.3.5), encoded by smc04018. PROTEIN_ASSOCIATION:smc04018;KEGG_RID:R00183;PROTEIN_CLASS:3.1.3.5
- H+ + Phosphate + Adenosine -> Adenine + Ribose 1-phosphate in the cytosol. Adenosine:orthophosphate ribosyltransferase (EC 2.4.2.1), encoded by smc00850 or smc04123. PROTEIN_ASSOCIATION:(smc00850 or deoD);KEGG_RID:R01561;PROTEIN_CLASS:2.4.2.1
- H+ + H2O + Adenosine -> NH3 + Inosine in the cytosol. Adenosine aminohydrolase (EC 3.5.4.4), encoded by smc04120. PROTEIN_ASSOCIATION:add;KEGG_RID:R01560;PROTEIN_CLASS:3.5.4.4
- H2O + Adenosine -> Adenine + D-Ribose in the cytosol. Adenosine ribohydrolase (EC 3.2.2.1, 3.2.2.7, 3.2.2.8), encoded by smc03175 or smc01105 or smb21277. PROTEIN_ASSOCIATION:(smc03175 or smc01105 or smb21277);KEGG_RID:R01245;PROTEIN_CLASS:3.2.2.8
- ATP + GDP -> ADP + GTP in the cytosol. ATP:nucleoside-diphosphate phosphatransferase (EC 2.7.4.6), encoded by smc00595. PROTEIN_ASSOCIATION:ndk;KEGG_RID:R00330;PROTEIN_CLASS:2.7.4.6
- ATP + H2O -> H+ + ADP + Phosphate in the cytosol. ATP phosphohydrolase (protein-secreting) (EC 3.6.1.15, 3.6.1.3, 3.6.1.5), encoded by unknown gene. PROTEIN_ASSOCIATION:Unknown;KEGG_RID:R00086;PROTEIN_CLASS:3.6.3.50
- ATP + CO2 + NH3 -> H+ + ADP + Carbamoylphosphate in the cytosol. ATP:carbamate phosphotransferase (EC 2.7.2.2), encoded by sma0697. PROTEIN_ASSOCIATION:arcC;PROTEIN_CLASS:2.7.2.2
- ADP + trdrd -> H2O + trdox + dADP in the cytosol. Ribonucleotide reductase: ADP (EC 1.17.4.1), encoded by smc01237. PROTEIN_ASSOCIATION:nrdJ;PROTEIN_CLASS:1.17.4.1
- trdrd + GDP -> H2O + trdox + dGDP in the cytosol. Ribonucleotide reductase: GDP (EC 1.17.4.1), encoded by smc01237. PROTEIN_ASSOCIATION:nrdJ;PROTEIN_CLASS:1.17.4.1